output_orthofinder_from_IAI1 (PaulineGHG/aucomana): L-valine biosynthesis
Organism: an organism or community that the file does not name
4 reactions and 9 genes.

1. acetolactate synthase III
   H+ + 2 pyruvate => (S)-2-acetolactate + CO2  (cytosol)
   Genes: (UTI89_C0085) or (UTI89_C4226) or (UTI89_C4325) or (UTI89_C4227) or (UTI89_C0086) or (UTI89_C4324)

2. ketol-acid reductoisomerase, NAD(P)-binding
   (S)-2-acetolactate + NADPH + H+ => (2R)-2,3-dihydroxy-3-methylbutanoate + NADP+  (cytosol)
   Genes: UTI89_C4330

3. dihydroxyacid dehydratase
   (2R)-2,3-dihydroxy-3-methylbutanoate => H2O + 3-methyl-2-oxobutanoate  (cytosol)
   Genes: UTI89_C4327

4. branched-chain amino-acid aminotransferase
   L-valine + 2-oxoglutarate <=> L-glutamate + 3-methyl-2-oxobutanoate  (cytosol)
   Genes: UTI89_C4326